GCF_012317185.1 (pascalaldo/bigg_models_data): Nicotinate and nicotinamide metabolism
Organism: an organism or community that the file does not name
3 reactions and 2 genes.
The model file names no subsystems; reactions are grouped by the subsystem or pathway that their identifiers have in BiGG, VMH, KEGG or MetaCyc, so a group may be only a fragment of its pathway.

reaction | equation | compartment | EC | gene rule | PMID
ASPO2: L-aspartate oxidase | L-Aspartate + NAD+ => 2 H+ + Iminoaspartate + NADH | cytosol | 1.4.1.21 | CLOINNGCF_012317185_00810 | -
ASPO2y: L-aspartate oxidase | L-Aspartate + NADP+ => 2 H+ + Iminoaspartate + NADPH | cytosol | 1.4.1.21 | CLOINNGCF_012317185_00810 | -
NAPRT: NAPRTase (rev) | H+ + Nicotinate + 5-Phospho-alpha-D-ribose 1-diphosphate <=> Nicotinate D-ribonucleotide + Diphosphate | cytosol | 2.4.2.11 | CLOINNGCF_012317185_11820 | -

Genes: CLOINNGCF_012317185_00810, CLOINNGCF_012317185_11820